NT5048 (franciscozorrilla/melanie_screen_GEMs): genome-scale metabolic model of an organism or community that the file does not name
File NT5048.xml in the GitHub repository franciscozorrilla/melanie_screen_GEMs.
Description: This model was built with CarveMe version 1.4.1

The model has 2107 reactions, 1374 metabolites and 727 genes. Metabolites by compartment: cytosol 922, periplasm 229, extracellular space 223.
The model file names no subsystems; reactions are grouped by the subsystem or pathway that their identifiers have in BiGG, VMH, KEGG or MetaCyc, so a group may be only a fragment of its pathway.

Subsystems (reactions, genes):
- Exchange and demand reactions: 222, 0
- Transport, Inner Membrane: 185, 81
- Glycerophospholipid metabolism: 173, 18
- Transport: 146, 131
- Cofactor and Prosthetic Group Biosynthesis: 140, 79
- Alternate Carbon Metabolism: 115, 73
- Cell Envelope Biosynthesis: 115, 36
- Nucleotide Salvage Pathway: 93, 47
- Transport, Outer Membrane Porin: 91, 1
- Membrane Lipid Metabolism: 51, 18
- Inorganic Ion Transport and Metabolism: 47, 26
- Transport, extracellular: 46, 19
- Lipopolysaccharide Biosynthesis / Recycling: 42, 8
- Arginine and proline metabolism: 32, 22
- Murein Recycling: 25, 9
- Reactions with no subsystem: 25, 16
- Methionine Metabolism: 23, 14
- Purine and Pyrimidine Biosynthesis: 22, 24
- Glycolysis / Gluconeogenesis: 22, 32
- Tyrosine, Tryptophan, and Phenylalanine Metabolism: 22, 17
- Oxidative Phosphorylation: 19, 15
- Valine, leucine, and isoleucine metabolism: 16, 16
- Amino acids and related molecules: 15, 7
- Folate Metabolism: 15, 14
- Fatty acid synthesis: 14, 6
- Transport, Outer Membrane: 13, 0
- Threonine and Lysine Metabolism: 13, 14
- Histidine metabolism: 13, 13
- Energy Metabolism: 13, 13
- Mannan Metabolism: 13, 2
- Cysteine Metabolism: 12, 11
- Nitrogen metabolism: 12, 6
- Carbohydrates and related molecules: 12, 7
- Aromatic Compounds Degradation, Toluene Pathway: 11, 1
- Pyruvate metabolism: 11, 13
- Citric Acid Cycle: 11, 15
- Pentose phosphate pathway: 11, 8
- Glycine and Serine Metabolism: 11, 14
- Alanine and Aspartate Metabolism: 9, 8
- Fatty Acid Metabolism: 9, 0
- Membrane Metabolism: 9, 0
- Murein Biosynthesis: 9, 3
- Lipids: 8, 7
- Methylglyoxal Metabolism: 7, 10
- Aromatic Compound degradation: 6, 2
- Amino Acid Metabolism: 6, 3
- Valine, leucine and isoleucine degradation: 6, 2
- Sulfur metabolism: 5, 0
- Glutamate metabolism: 5, 6
- PHAs Metabolism: 4, 0
- Nucleotide Metabolism: 4, 3
- Glycine, serine and threonine metabolism: 4, 2
- Starch and sucrose metabolism: 4, 6
- Butanoate metabolism: 4, 5
- Pyrimidine metabolism: 4, 3
- Phosphate and sulfur: 4, 0
- Galactose metabolism: 4, 3
- Xylan Metabolism: 4, 2
- Glyoxylate and dicarboxylate metabolism: 4, 0
- Glycine, serine, alanine, and threonine metabolism: 4, 5
- Anaplerotic Reactions: 4, 3
- Lysine biosynthesis: 3, 1
- Nucleotides: 3, 1
- TCA cycle: 3, 3
- Redox Metabolism: 3, 0
- Purine metabolism: 3, 1
- ATP-driven transport: 3, 5
- Vitamins and Cofactor Biosynthesis: 3, 3
- Membrane bioenergetics: 3, 1
- Folate biosynthesis: 3, 2
- Central Metabolism: 3, 2
- NAD Metabolism: 3, 2
- 1 2 Propanediol Catabolism: 2, 0
- Fatty Acid Degradation: 2, 1
- Propanoate metabolism: 2, 2
- Thiamine metabolism: 2, 1
- Glycerolipid metabolism: 2, 3
- Tryptophan metabolism: 2, 2
- Methionine Salvage: 2, 0
- Lipid & Cell Wall Metabolism: 2, 1
- Secondary transporters: 2, 1
- Riboflavin metabolism: 2, 2
- Polyprenyl Metabolism: 2, 1
- Fructose and mannose metabolism: 2, 2
- Glucan Metabolism: 2, 2
- Glyoxylate Metabolism: 2, 2
- Calvin cycle/Pentose phosphate pathway: 2, 1
- Biomass and maintenance functions: 2, 4
- Gluconeogenesis: 2, 0
- Respiration: 2, 3
- Nucleotides and nucleic acids: 2, 1
- Pentose and glucuronate interconversions: 2, 0
- Aromatic Compounds Degradation, B Ketoadipate pathway: 1, 0
- Benzoate degradation: 1, 1
- Aminosugars metabolism: 1, 0
- Alternate Carbon, Butanediol Metabolism: 1, 1
- IMP Biosynthesis: 1, 1
- Stickland Reaction: 1, 1
- Ubiquinone Biosynthesis: 1, 0
- beta-Alanine metabolism: 1, 0
- Coenzymes and prosthetic groups: 1, 1
- Cellulose Metabolism: 1, 1
- Other function: 1, 0
- Alternate Carbon and Nitrogen source, Amines and Polyamines Metabolism: 1, 0
- Phenylacetyl-CoA pathway: 1, 0
- Iron uptake and metabolism: 1, 0
- One carbon pool by folate: 1, 2
- Putative Transporters: 1, 0
- Nitrite metabolism: 1, 1
- ICIT transport: 1, 1
- Fatty acid elongation: 1, 4
- Laminarine Metabolism: 1, 2
- Nicotinate and nicotinamide metabolism: 1, 1
- Nitrate Reduction Pathway: 1, 0
- ORN transport: 1, 2
- Photorespiration/Glyoxylate Degredation: 1, 1
- Phenylalanine metabolism: 1, 2
- Raffinose Metabolism: 1, 3
- Alternate Carbon source: 1, 2
- Carbon fixation: 1, 0
- PEP-dependent transporter: 1, 2
- Glycogen and sucrose metabolism: 1, 0
- SUCC transport: 1, 1
- Lipopolysaccharide biosynthesis: 1, 1
- Cofactor and Prosthetic Group Metabolism: 1, 1
- Aminosugar metabolism: 1, 0
- UREA CYCLE: 1, 0

Biomass reaction Biomass reaction: 0.000215957 10-Formyltetrahydrofolate + 0.497466 L-Alanine + 0.000215957 S-Adenosyl-L-methionine + 0.286451 L-Arginine + 0.233442 L-Asparagine + 0.233442 L-Aspartate + 52.4155 ATP + 0.00504062 Calcium + 0.00504062 Chloride + 0.000557809 Coenzyme A + 9.68419e-05 Co2+ + 0.129292 CTP + 0.000686609 Cu2+ + 0.0886878 L-Cysteine + 0.0253397 DATP + 0.0261638 DCTP + 0.0261638 DGTP + 0.0253397 DTTP + 0.000215957 Flavin adenine dinucleotide oxidized + 0.00650293 Fe2+ + 0.00756142 Fe3+ + 0.254849 L-Glutamine + 0.254849 L-Glutamate + 0.59329 Glycine + 0.208303 GTP + 47.0666 H2O + 0.0917461 L-Histidine + 0.281354 L-Isoleucine + 0.189029 Potassium + 0.436303 L-Leucine + 0.332324 L-Lysine + 0.148832 L-Methionine + 0.00840103 Magnesium + 0.000215957 5,10-Methylenetetrahydrofolate + 0.000669178 Mn2+ + 9.68419e-05 Menaquinol 8 + 0.00177318 Nicotinamide adenine dinucleotide + 0.000432883 Nicotinamide adenine dinucleotide phosphate + 0.179414 L-Phenylalanine + 0.214074 L-Proline + 0.000215957 Pyridoxal 5'-phosphate + 0.000215957 Riboflavin + 0.208977 L-Serine + 0.004201 Sulfate + 0.000215957 5,6,7,8-Tetrahydrofolate + 0.000215957 Thiamine diphosphate + 0.245675 L-Threonine + 0.0550478 L-Tryptophan + 0.133541 L-Tyrosine + 0.0968419 Undecaprenyl-diphospho-N-acetylmuramoyl-(N-acetylglucosamine)-L-ala-D-glu-meso-2,6-diaminopimeloyl-D-ala-D-ala + 0.139553 UTP + 0.409798 L-Valine + 0.000330231 Zinc => 52.2462 ADP + 52.2462 H+ + 52.242 Phosphate + 0.749462 Diphosphate